A KEGG organism pathway
Organism: Methanococcus voltae (Prokaryotes > Archaea > Methanobacteriota > Methanococcus)
The steps and any description are KEGG's general ones. This genome's genes are matched to them by orthology.

[Reactions]
- Phenol => 4-Hydroxybenzoate. 4-Hydroxybenzoate <=> Phenol + CO2 (R01238, EC 4.1.1.61). Catalysed by flavin prenyltransferase: Mvol_1122.

The pathway described above: Degradation of aromatic compounds - Methanococcus voltae
KEGG pathway mvo01220
Class: Pathway map
